One subsystem of SRR9275248.asm1 (Gibbons-Lab/2021_microbiome_course_data), a genome-scale metabolic model of an organism or community that the file does not name: 13 reactions and 16 genes.
The model file names no subsystems; reactions are grouped by the subsystem or pathway that their identifiers have in BiGG, VMH, KEGG or MetaCyc, so a group may be only a fragment of its pathway.

- Acetate + ATP <=> Acetyl phosphate + ADP in the cytosol. Acetate kinase (EC 2.7.2.1, 2.7.2.15), encoded by k141_10_73 or k141_28_27.
- Acetyl-CoA + Phosphate <=> Acetyl phosphate + CoA in the cytosol. Phosphotransacetylase (EC 2.3.1.8), encoded by k141_28_26.
- Hydroxy ethyl Thiamin diphosphate + Lipoamide <=> S-Acetyldihydrolipoamide + Thiamine diphosphate in the cytosol. 2-alpha-Hydroxyethylthiamine diphosphate lipoamide, encoded by k141_11_22 or k141_11_23.
- Acetol cytosol + H+ + NADPH => (S)-Propane-1,2-diol + NADP+ in the cytosol. Aldose reductase (acetol), encoded by k141_28_264 or k141_31_206.
- L-Lactate <=> D-Lactate in the cytosol. Lactate racemase (EC 5.1.2.1), encoded by k141_28_242.
- D-Lactate + NAD+ <=> H+ + NADH + Pyruvate in the cytosol. D-lactate dehydrogenase (EC 1.1.1.28), encoded by k141_31_1.
- CoA + Pyruvate => Acetyl-CoA + Formate in the cytosol. Pyruvate formate lyase (EC 2.3.1.54), encoded by k141_10_10 or k141_10_9 or (k141_10_10 and k141_10_9) or (k141_10_10 and k141_15_57).
- Acetaldehyde + CoA + NAD+ <=> Acetyl-CoA + H+ + NADH in the cytosol. Acetaldehyde dehydrogenase (acetylating) (EC 1.2.1.10), encoded by k141_31_206.
- CoA + Flavodoxin (oxidized) - obsolete + H+ + Pyruvate => Acetyl-CoA + CO2 + Flavodoxin (reduced) - obsolete in the cytosol. Pyruvate flavodoxin oxidoreductase (EC 1.2.7.-, 1.2.7.1), no gene assigned.
- ATP [cytosol] + H2O [cytosol] + Sodium [cytosol] => ADP [cytosol] + H+ [cytosol] + Sodium [extracellular space] + Phosphate [cytosol]. Sodium transport out via ABC system (EC 3.6.3.15, 3.6.3.7), encoded by k141_28_5.
- H2O + Methylglyoxal + NAD+ => 2 H+ + NADH + Pyruvate in the cytosol. PANO, encoded by k141_31_18.
- Acetaldehyde + H+ + NADH <=> Ethanol + NAD+ in the cytosol. Alcohol dehydrogenase  reverse rxn  acetaldehyde   ethanol (EC 1.1.1.1, 1.1.1.71), encoded by k141_31_95 or k141_9_22.
- Ethanol + NAD+ <=> Acetaldehyde + H+ + NADH in the cytosol. Alcohol dehydrogenase (ethanol) (EC 1.1.1.1, 1.1.1.71), encoded by k141_31_206 or k141_31_95 or k141_9_22.

Genes: k141_31_206, k141_10_73, k141_28_27, k141_11_22, k141_11_23, k141_31_95, k141_9_22, k141_28_264, k141_31_1, k141_28_242, k141_28_5, k141_31_18, k141_10_10, k141_10_9, k141_15_57, k141_28_26

Subsystem: Pyruvate metabolism